Pathway: Pentose and glucuronate interconversions - Lachnospiraceae bacterium oral taxon 500
KEGG pathway lbw00040
Organism: Lachnospiraceae bacterium oral taxon 500 (Prokaryotes > Bacteria > Clostridia > unclassified Lachnospiraceae)
The steps and any description are KEGG's general ones. This genome's genes are matched to them by orthology.
Class: Metabolism > Carbohydrate metabolism

[Glucuronate degradation, glucuronate => pyruvate + glyceraldehyde-3P (module M00061, complete in this genome)]
1. D-Glucuronate <=> D-Fructuronate (R01482, EC 5.3.1.12). Catalysed by glucuronate isomerase: C3V36_12920.
2. D-Fructuronate <=> D-Mannonate. D-Mannonate + NAD+ <=> D-Fructuronate + NADH + H+ (R02454, EC 1.1.1.57). Catalysed by fructuronate reductase: C3V36_12925.
3. D-Mannonate <=> 2-Dehydro-3-deoxy-D-gluconate. D-Mannonate <=> 2-Dehydro-3-deoxy-D-gluconate + H2O (R05606, EC 4.2.1.8). Catalysed by mannonate dehydratase: uxuA (C3V36_12930).
4. 2-Dehydro-3-deoxy-D-gluconate <=> 2-Dehydro-3-deoxy-6-phospho-D-gluconate. ATP + 2-Dehydro-3-deoxy-D-gluconate <=> ADP + 2-Dehydro-3-deoxy-6-phospho-D-gluconate (R01541, EC 2.7.1.45). Catalysed by 2-dehydro-3-deoxygluconokinase: C3V36_03255.
5. 2-Dehydro-3-deoxy-6-phospho-D-gluconate <=> Pyruvate + D-Glyceraldehyde 3-phosphate. 2-Dehydro-3-deoxy-6-phospho-D-gluconate <=> D-Glyceraldehyde 3-phosphate + Pyruvate (R05605, EC 4.1.2.14). Catalysed by 2-dehydro-3-deoxyphosphogluconate aldolase / (4S)-4-hydroxy-2-oxoglutarate aldolase: C3V36_03260.

[Galacturonate degradation, bacteria, galacturonate => pyruvate + glyceraldehyde-3P (module M00631, complete in this genome)]
1. D-Galacturonate <=> D-Tagaturonate (R01983, EC 5.3.1.12). Catalysed by glucuronate isomerase: C3V36_12920.
2. D-Tagaturonate => D-Altronate. D-Altronate + NAD+ <=> D-Tagaturonate + NADH + H+ (R02555, EC 1.1.1.58). Catalysed by tagaturonate reductase: C3V36_03405.
3. D-Altronate => 2-Dehydro-3-deoxy-D-gluconate. D-Altronate <=> 2-Dehydro-3-deoxy-D-gluconate + H2O (R01540, EC 4.2.1.7). Catalysed by altronate hydrolase: C3V36_03400.
4. 2-Dehydro-3-deoxy-D-gluconate <=> 2-Dehydro-3-deoxy-6-phospho-D-gluconate. Reaction R01541 (C3V36_03255), as in step 4 of module M00061.
5. 2-Dehydro-3-deoxy-6-phospho-D-gluconate <=> Pyruvate + D-Glyceraldehyde 3-phosphate. Reaction R05605 (C3V36_03260), as in step 5 of module M00061.

[Further reactions]
beta-D-Glucuronoside => D-Glucuronate. H2O + beta-D-Glucuronoside <=> D-Glucuronate + Alcohol (R01478, EC 3.2.1.31). Catalysed by beta-glucuronidase: C3V36_12880.
D-Xylulose <=> D-Xylulose 5-phosphate. ATP + D-Xylulose <=> ADP + D-Xylulose 5-phosphate (R01639, EC 2.7.1.17). Catalysed by xylulokinase: xylB (C3V36_13200).
3-Dehydro-L-gulonate 6-phosphate => L-Xylulose 5-phosphate. 3-Dehydro-L-gulonate 6-phosphate + H+ <=> L-Xylulose 5-phosphate + CO2 (R07125, EC 4.1.1.85). Catalysed by 3-dehydro-L-gulonate-6-phosphate decarboxylase: ulaD (C3V36_09390).
L-Xylulose <=> L-Xylulose 1-phosphate. ATP + L-Xylulose <=> ADP + L-Xylulose 1-phosphate (R01902, EC 2.7.1.5). Catalysed by rhamnulokinase: C3V36_14120.
L-Xylulose 1-phosphate <=> Glycerone phosphate + Glycolaldehyde (R01785, EC 4.1.2.19). Catalysed by rhamnulose-1-phosphate aldolase: C3V36_14110.
D-Xylose <=> D-Xylulose (R01432, EC 5.3.1.5). Catalysed by xylose isomerase: xylA (C3V36_13205).
5-Dehydro-4-deoxy-D-glucuronate <=> (4S)-4,6-Dihydroxy-2,5-dioxohexanoate (R04383, EC 5.3.1.17). Catalysed by 4-deoxy-L-threo-5-hexosulose-uronate ketol-isomerase: C3V36_05135.
4-Deoxy-L-threo-hex-4-enopyranuronate <=> 5-Dehydro-4-deoxy-D-glucuronate (R13196, EC 4.2.99.25). Catalysed by unsaturated pyranuronate lyase: C3V36_09090.
D-Ribulose 5-phosphate <=> D-Xylulose 5-phosphate (R01529, EC 5.1.3.1). Catalysed by ribulose-phosphate 3-epimerase: C3V36_10520, C3V36_04490.
D-Ribulose 1-phosphate <=> Glycerone phosphate + Glycolaldehyde (R12696, EC 4.1.2.17). Catalysed by L-fuculose-phosphate aldolase: C3V36_01845, C3V36_13020.
L-Ribulose 5-phosphate <=> L-Xylulose 5-phosphate (R03244, EC 5.1.3.22). Catalysed by L-ribulose-5-phosphate 3-epimerase: C3V36_09395, C3V36_00745.
L-Ribulose 5-phosphate <=> D-Xylulose 5-phosphate (R05850, EC 5.1.3.4). Catalysed by L-ribulose-5-phosphate 4-epimerase: araD (C3V36_09400).

[Modules complete in this genome]
Glucuronate degradation, glucuronate => pyruvate + glyceraldehyde-3P (M00061)
Galacturonate degradation, bacteria, galacturonate => pyruvate + glyceraldehyde-3P (M00631)
